88431.0 (lanl/friendlyNets): Purine metabolism
Organism: Dorea longicatena
56 reactions and 39 genes.
The model file names no subsystems; reactions are grouped by the subsystem or pathway that their identifiers have in BiGG, VMH, KEGG or MetaCyc, so a group may be only a fragment of its pathway.

reaction | equation | compartment | EC | gene rule | PMID
XTP pyrophosphohydrolase | XTP + H2O => XMP + PPi + 2 H+ | cytosol | 3.6.1.-, 3.6.1.19, 3.6.1.66 | WP_028086435.1 | -
Xanthosine-5'-phosphate:L-glutamine amido-ligase (AMP-forming) | L-Glutamine + H2O + ATP + XMP => PPi + AMP + L-Glutamate + 3 H+ + GMP | cytosol | 6.3.5.2 | guaA or guaA | -
Guanosine 5'-monophosphate phosphohydrolase | GMP + H2O => Guanosine + Phosphate | cytosol | 3.1.3.5 | WP_055281874.1 or WP_253583801.1 | -
guanosine:phosphate alpha-D-ribosyltransferase | Phosphate + Guanosine <=> Guanine + Ribose 1-phosphate | cytosol | 2.4.2.1, 2.4.2.15 | WP_117597974.1 | -
GMP:diphosphate 5-phospho-alpha-D-ribosyltransferase | PRPP + Guanine => PPi + H+ + GMP | cytosol | 2.4.2.22, 2.4.2.7, 2.4.2.8 | WP_161144129.1 | -
ATP:GMP phosphotransferase | ATP + H+ + GMP <=> ADP + GDP | cytosol | 2.7.4.8 | WP_118225690.1 or WP_253584264.1 | -
Deoxyguanosine:orthophosphate ribosyltransferase | Phosphate + Deoxyguanosine <=> Guanine + deoxyribose-1-phosphate | cytosol | 2.4.2.1, 2.4.2.4 | WP_117597974.1 | -
Deoxyadenosine:orthophosphate ribosyltransferase | Deoxyadenosine + Phosphate <=> Adenine + deoxyribose-1-phosphate | cytosol | 2.4.2.1 | WP_117597974.1 | -
AMP:diphosphate phospho-D-ribosyltransferase | PRPP + Adenine => PPi + AMP + H+ | cytosol | 2.4.2.7, 2.4.2.8 | WP_055280971.1 | -
Adenosine:phosphate alpha-D-ribosyltransferase | Phosphate + Adenosine <=> Adenine + Ribose 1-phosphate | cytosol | 2.4.2.1 | WP_117597974.1 | -
inosine:phosphate alpha-D-ribosyltransferase | Inosine + Phosphate <=> Ribose 1-phosphate + HYXN | cytosol | 2.4.2.1, 2.4.2.15 | WP_117597974.1 | -
IMP:diphosphate phospho-D-ribosyltransferase | PRPP + HYXN => IMP + PPi + H+ | cytosol | 2.4.2.8 | WP_161144129.1 | -
IMP:L-aspartate ligase (GDP-forming) | GTP + L-Aspartate + IMP => Phosphate + GDP + 2 H+ + Adenylosuccinate | cytosol | 6.3.4.4 | WP_055284127.1 | -
N6-(1,2-dicarboxyethyl)AMP AMP-lyase (fumarate-forming) | Adenylosuccinate <=> AMP + Fumarate | cytosol | 4.3.2.2 | WP_253584235.1 or WP_253584235.1 | -
1-(5'-Phosphoribosyl)-5-amino-4-(N-succinocarboxamide)-imidazole AMP-lyase | SAICAR <=> H+ + Fumarate + AICAR | cytosol | 4.3.2.2 | WP_253584235.1 | -
1-(5'-Phosphoribosyl)-5-amino-4-imidazolecarboxamide:pyrophosphate phosphoribosyltransferase | AICAR + PPi + H+ <=> 5-Amino-4-imidazolecarboxyamide + PRPP | cytosol | 2.4.2.7 | WP_055280971.1 | -
5-phosphoribosylamine:diphosphate phospho-alpha-D-ribosyltransferase (glutamate-amidating) | H2O + L-Glutamine + PRPP => 5-Phosphoribosylamine + PPi + L-Glutamate + H+ | cytosol | 2.4.2.14 | WP_028086268.1 | -
5-Phospho-D-ribosylamine:glycine ligase (ADP-forming) | ATP + Glycine + 5-Phosphoribosylamine => ADP + Phosphate + H+ + GAR | cytosol | 6.3.4.13 | WP_117598438.1 | -
10-Formyltetrahydrofolate:5'-phosphoribosylglycinamide formyltransferase | 10-Formyltetrahydrofolate + GAR <=> H+ + Tetrahydrofolate + N-Formyl-GAR | cytosol | 2.1.2.2 | WP_028086922.1 | -
10-Formyltetrahydrofolate:5'-phosphoribosyl-5-amino-4-imidazolecarboxamide formyltransferase | 10-Formyltetrahydrofolate + AICAR <=> Tetrahydrofolate + FAICAR | cytosol | 2.1.2.3 | WP_173791036.1 | -
IMP 1,2-hydrolase (decyclizing) | H2O + IMP <=> FAICAR | cytosol | 2.1.2.3, 3.5.4.10 | WP_055284283.1 | -
5'-Phosphoribosylformylglycinamide:L-glutamine amido-ligase (ADP-forming) | H2O + ATP + L-Glutamine + N-Formyl-GAR => ADP + Phosphate + L-Glutamate + H+ + 5'-Phosphoribosylformylglycinamidine | cytosol | 6.3.5.3 | WP_117597819.1 and WP_117597819.1 | -
2-(Formamido)-N1-(5-phosphoribosyl)acetamidine cyclo-ligase (ADP-forming) | 5'-Phosphoribosylformylglycinamidine + ATP => AIR + ADP + Phosphate + H+ | cytosol | 6.3.3.1 | WP_117598437.1 | -
XMP:pyrophosphate phosphoribosyltransferase | PRPP + XAN => PPi + H+ + XMP | cytosol | 2.4.2.22, 2.4.2.8 | WP_028086240.1 | -
Xanthosine 5'-phosphate phosphohydrolase | H2O + XMP => Xanthosine + Phosphate | cytosol | 3.1.3.5 | WP_055281874.1 or WP_253583801.1 | -
Xanthosine:orthophosphate ribosyltransferase | Phosphate + Xanthosine <=> XAN + Ribose 1-phosphate | cytosol | 2.4.2.-, 2.4.2.1 | WP_117597974.1 | -
IMP:NAD+ oxidoreductase | H2O + NAD + IMP <=> NADH + H+ + XMP | cytosol | 1.1.1.205 | WP_028086975.1 | -
Inosine 5'-monophosphate phosphohydrolase | H2O + IMP => Phosphate + Inosine | cytosol | 3.1.3.5, 3.1.3.99 | WP_055281874.1 or WP_253583801.1 | -
Deoxyinosine:orthophosphate ribosyltransferase | Deoxyinosine + Phosphate <=> HYXN + deoxyribose-1-phosphate | cytosol | 2.4.2.1, 2.4.2.4 | WP_117597974.1 | -
guanosine-3',5'-bis(diphosphate) 3'-diphosphohydrolase | Guanosine 3',5'-bis(diphosphate) + H2O => GDP + PPi | cytosol | 3.1.7.2 | WP_117598011.1 | -
Inosine 5'-triphosphate pyrophosphohydrolase | ITP + H2O => PPi + 2 H+ + IMP | cytosol | 3.6.1.-, 3.6.1.19, 3.6.1.8 | WP_028086435.1 | -
ATP:AMP phosphotransferase | ATP + AMP + H+ <=> 2 ADP | cytosol | 2.7.4.3 | WP_055283729.1 | -
2'-Deoxyguanosine 5'-monophosphate phosphohydrolase | dGMP + H2O => Deoxyguanosine + Phosphate | cytosol | 3.1.3.5 | WP_055281874.1 or WP_253583801.1 | -
dGTP triphosphohydrolase | H2O + dGTP <=> Deoxyguanosine + Triphosphate | cytosol | 3.1.5.1 | WP_117597603.1 | -
2'-Deoxyguanosine 5'-triphosphate:oxydized-thioredoxin 2'-oxidoreductase | GTP + trdrd => H2O + dGTP + trdox | cytosol | 1.17.4.2 | WP_055284337.1 | -
dGTP:pyruvate 2-O-phosphotransferase | dGTP + Pyruvate <=> dGDP + Phosphoenolpyruvate + H+ | cytosol | 2.7.1.40 | WP_055284462.1 | -
dATP:pyruvate 2-O-phosphotransferase | Pyruvate + dATP <=> Phosphoenolpyruvate + H+ + dADP | cytosol | 2.7.1.40 | WP_055284462.1 | -
ATP:dAMP phosphotransferase | dAMP + ATP + H+ <=> ADP + dADP | cytosol | 2.7.4.11, 2.7.4.3 | WP_055283729.1 | -
ATP:(d)GMP phosphotransferase | ATP + H+ + dGMP <=> ADP + dGDP | cytosol | 2.7.4.12, 2.7.4.8 | WP_253584264.1 | -
Adenosine 5'-monophosphate phosphohydrolase | H2O + AMP => Adenosine + Phosphate | cytosol | 3.1.3.5 | WP_055281874.1 or WP_253583801.1 | -
Adenosine aminohydrolase | H2O + H+ + Adenosine => NH3 + Inosine | cytosol | 3.5.4.4 | WP_117597973.1 | -
5-carboxyamino-1-(5-phospho-D-ribosyl)imidazole carboxymutase | 5-phosphoribosyl-5-carboxyaminoimidazole <=> 5'-Phosphoribosyl-4-carboxy-5-aminoimidazole | cytosol | 5.4.99.18 | WP_028086920.1 | -
1-(5-Phosphoribosyl)-5-amino-4-carboxyimidazole:L-aspartate ligase (ADP-forming) | 5'-Phosphoribosyl-4-carboxy-5-aminoimidazole + ATP + L-Aspartate => SAICAR + ADP + Phosphate + H+ | cytosol | 6.3.2.6 | WP_022415882.1 | -
ADPribose ribophosphohydrolase | ADPribose + H2O => AMP + 2 H+ + ribose-5-phosphate | cytosol | 3.6.1.-, 3.6.1.13, 3.6.1.21 | WP_118309137.1 or WP_117597399.1 | -
GTP:pyruvate 2-O-phosphotransferase | Pyruvate + GTP => GDP + Phosphoenolpyruvate + H+ | cytosol | 2.7.1.40 | WP_055284462.1 | -
ATP:GTP 3'-diphosphotransferase | ATP + GTP => Guanosine 5'-triphosphate,3'-diphosphate + AMP + 2 H+ | cytosol | 2.7.6.5 | NQ508_RS13920 or WP_117598228.1 or WP_055283683.1 or WP_117598170.1 or WP_117598011.1 | -
ATP diphosphate-lyase (cyclizing; 3',5'-cyclic-AMP-forming) | ATP => cAMP + PPi + H+ | cytosol | 4.6.1.1 | WP_117598491.1 | -
GTP phosphohydrolase (vesicle-releasing) | H2O + GTP => Phosphate + GDP + H+ | cytosol | 3.6.1.15, 3.6.1.5, 3.6.5.1 | WP_253584015.1 | -
2'-Deoxyadenosine 5'-monophosphate phosphohydrolase | H2O + dAMP => Phosphate + Deoxyadenosine | cytosol | 3.1.3.5 | WP_055281874.1 or WP_253583801.1 | -
Deoxyadenosine aminohydrolase | H2O + H+ + Deoxyadenosine => NH3 + Deoxyinosine | cytosol | 3.5.4.4 | WP_117597973.1 | -
2'-Deoxyguanosine 5'-diphosphate:oxidized-thioredoxin 2'-oxidoreductase | GDP + trdrd => H2O + dGDP + trdox | cytosol | 1.17.4.1 | WP_055283577.1 or WP_022415097.1 | -
ATP:carbamate phosphotransferase | ATP + CO2 + NH3 <=> ADP + 2 H+ + Carbamoylphosphate | cytosol | 2.7.2.2 | WP_055283581.1 | -
2'-Deoxyinosine-5'-triphosphate pyrophosphohydrolase | dITP + H2O => dIMP + PPi + 2 H+ | cytosol | 3.6.1.-, 3.6.1.19 | WP_028086435.1 | -
2'-Deoxyadenosine 5'-triphosphate:oxydized-thioredoxin 2'-oxidoreductase | ATP + trdrd => H2O + dATP + trdox | cytosol | 1.17.4.2 | WP_055284337.1 | -
rxn04457 | 5-Hydroxy-2-oxo-4-ureido-2,5-dihydro-1H-imidazole-5-carboxylate => (R)-Allantoin + CO2 | cytosol | - | - | -
ATP:GDP phosphotransferase | ATP + GDP => ADP + GTP | cytosol | 2.7.4.6 | - | -